Organism: Saccharomyces cerevisiae S288C
Source: YMDB

Reactions of these enzymes among the pathway's metabolites:
1. PA(10:0/18:1(11Z)) + Hydrogen Ion + Cytidine triphosphate => Pyrophosphate + CDP-DG(10:0/18:1(11Z)); enzyme: Phosphatidate cytidylyltransferase (CDS1), Phosphatidate cytidylyltransferase, mitochondrial (TAM41)
2. CDP-DG(10:0/18:1(11Z)) + Glycerol 3-phosphate => PGP(16:0/16:0) + Hydrogen Ion + Cytidine monophosphate; enzyme: CDP-diacylglycerol--glycerol-3-phosphate 3-phosphatidyltransferase (PGS1)
3. PGP(16:0/16:0) + water => phosphate + PG(16:0/16:0); enzyme: Phosphatidylglycerophosphatase GEP4, mitochondrial (GEP4)
4. PG(16:0/16:0) + CDP-DG(20:0/22:0) => Cytidine monophosphate + Hydrogen Ion + CL(10:0/18:1(11Z)/20:0/22:0); enzyme: Cardiolipin synthase (CRD1)
5. CL(10:0/18:1(11Z)/20:0/22:0) => 1-MLCL(0:0/16:0/16:0/16:0); enzyme: Cld1p (N1P9W4)
6. 2-MLCL(16:0/16:0/16:0/0:0) => CL(10:0/18:1(11Z)/20:0/22:0); enzyme: Taz1p (N1NWI7)

Proteins:
Probable 1-acyl-sn-glycerol-3-phosphate acyltransferase (SLC1, YDL052C, P33333); Glycerol-3-phosphate O-acyltransferase 1 (GPT1, YBL011W, P32784); Glycerol-3-phosphate O-acyltransferase 2 (GPT2, YKR067W, P36148); Lysophospholipid acyltransferase (ALE1, YOR175C, Q08548); CDP-diacylglycerol--glycerol-3-phosphate 3-phosphatidyltransferase (PGS1, YCL004W, P25578); Phosphatidate cytidylyltransferase (CDS1, YBR029C, P38221); Cardiolipin synthase (CRD1, YDL142C, Q07560); Lipase 5 (TGL5, YOR081C, Q12043); Lipase 4 (TGL4, YKR089C, P36165); Phosphatidylglycerophosphatase GEP4, mitochondrial (GEP4, YHR100C, P38812); Taz1p (N1NWI7); Cld1p (N1P9W4); Mitochondrial distribution and morphology protein 35 (MDM35, YKL053C-A, O60200); Mitochondrial distribution and morphology protein 10 (MDM10, YAL010C, P18409); Maintenance of mitochondrial morphology protein 1 (MMM1, YLL006W, P41800); Mitochondrial distribution and morphology protein 34 (MDM34, YGL219C, P53083); Phosphatidate cytidylyltransferase, mitochondrial (TAM41, YGR046W, P53230); Protein UPS1, mitochondrial (UPS1, YLR193C, Q05776); Lysophosphatidic acid:oleoyl-CoA acyltransferase 1 (LOA1, YPR139C, Q06508); Mitochondrial distribution and morphology protein 12 (MDM12, YOL009C, Q92328)

Metabolites:
Coenzyme A; Glycerol 3-phosphate; Pyrophosphate; LPA(16:0/0:0); Cytidine triphosphate; Palmityl-CoA; Dihydroxyacetone phosphate; Cytidine monophosphate; NADPH; NADP; hexadec-2-enoyl-CoA; palmitoyl-CoA; hydron; water; phosphate; PA(16:0/16:1(9Z)); CL(10:0/18:1(11Z)/20:0/22:0); 1-MLCL(0:0/16:0/16:0/16:0); 2-MLCL(16:0/16:0/16:0/0:0); CDP-DG(10:0/18:1(11Z)); CDP-DG(20:0/22:0); PA(10:0/18:1(11Z)); PGP(16:0/16:0); PG(16:0/16:0); Glycerone phosphate

Pathway: Cardiolipin Biosynthesis CL(10:0/18:1(11Z)/20:0/22:0) (PW005721)